One subsystem of all_models_refined (auz107/DS_Lab), a genome-scale metabolic model of Helicobacter pylori: 6 reactions and 3 genes.

- L-Arginine + H+ -> Agmatine + CO2 in the cytosol. arginine decarboxylase (EC 4.1.1.19), encoded by HP0422.
- Agmatine + H2O -> Putrescine + Urea in the cytosol. agmatinase (EC 3.5.3.11), no gene assigned.
- S-Adenosylmethioninamine + Putrescine -> 5-Methylthioadenosine + H+ + Spermidine in the cytosol. spermidine synthase (EC 2.5.1.16), encoded by HP0832.
- S-Adenosylmethioninamine + Spermidine -> 5-Methylthioadenosine + H+ + Spermine in the cytosol. spermine synthase (EC 2.5.1.16, 2.5.1.22), encoded by HP0832.
- ATP + H2O + L-Methionine -> S-Adenosyl-L-methionine + Phosphate + Diphosphate in the cytosol. methionine adenosyltransferase (EC 2.5.1.6), encoded by HP0197.
- S-Adenosyl-L-methionine + H+ <-> S-Adenosylmethioninamine + CO2 in the cytosol. Adenosylmethionine decarboxylase, no gene assigned.

Subsystem: Spermidine Biosynthesis